AGORA2 Escherichia coli O08: Reactions with no subsystem
Organism: Escherichia coli O08
39 reactions and 18 genes.

reaction | equation | compartment | EC | gene rule | PMID
ATPS4pp: ATP synthase (four protons for one ATP), periplasmatic | ADP [cytosol] + 4 proton [periplasm] + hydrogenphosphate [cytosol] → ATP [cytosol] + Water [cytosol] + 3 proton [cytosol] | several | - | - | -
CYTBDpp: cytochrome oxidase bd (ubiquinol-8: 2 protons), periplasmatic | 2 proton [cytosol] + 0.5 O2 [cytosol] + Ubiquinol-8 [cytosol] → Water [cytosol] + 2 proton [periplasm] + Ubiquinone-8 [cytosol] | several | - | - | -
FDH2pp: formate dehydrogenase (quinone-8: 2 protons), periplasmatic | Formate [cytosol] + 3 proton [cytosol] + Ubiquinone-8 [cytosol] → Carbon dioxide [cytosol] + 2 proton [periplasm] + Ubiquinol-8 [cytosol] | several | - | - | -
FDMO: FMNH2-dependent monooxygenase | Reduced FMN + Isethionic acid + O2 → FMN + glycolaldehyde + Water + proton + Sulfite | cytosol | 1.14.14.5 | C202_RS19640 or WP_000055996.1 | -
FDMO2: FMNH2-dependent monooxygenase (methanesulfonate) | Reduced FMN + methanesulfonate + O2 → formaldehyde + FMN + Water + proton + Sulfite | cytosol | 1.14.14.34, 1.14.14.5, 1.14.14. | WP_000055996.1 or C202_RS19640 | -
FDMO3: FMNH2-dependent monooxygenase (ethanesulfonate) | ethanesulfonate + Reduced FMN + O2 → Acetaldehyde + FMN + Water + proton + Sulfite | cytosol | - | WP_000055996.1 or C202_RS19640 | -
FDMO4: FMNH2-dependent monooxygenase (butanesulfonate) | butanesulfonate + Reduced FMN + O2 → Butanal + FMN + Water + proton + Sulfite | cytosol | 1.14.14.5 | C202_RS19640 or WP_000055996.1 | -
FDMO5: FMN-dependent monooxygenase (hexanesulfonate) | Reduced FMN + hexanesulfonate + O2 → FMN + Water + proton + hexanal + Sulfite | cytosol | - | WP_000055996.1 or C202_RS19640 | -
FDMO6: FMNH2-dependent monooxygenase (sulfoacetate) | Reduced FMN + O2 + sulfoacetate → FMN + glyoxylate + Water + proton + Sulfite | cytosol | - | C202_RS19640 or WP_000055996.1 | -
FE2DH: Fe2 NAD oxidoreductase | 2 Fe2+ + proton + Nicotinamide adenine dinucleotide ⇌ 2 Fe3+ + Nicotinamide adenine dinucleotide - reduced | cytosol | - | C202_RS20265 | -
bio1 | 0.0030965 10-Formyltetrahydrofolate + 0.0030965 2-Demethylmenaquinone 8 + 0.0030965 5-Methyltetrahydrofolate + 0.0030965 acyl carrier protein + 0.025011 Peptidoglycan polymer (n subunits) + 0.0030965 Adenosylcobalamin + 0.42793 L-alanine + 0.0030965 S-Adenosyl-L-methionine + 0.2467 L-arginine + 0.20083 L-asparagine + 0.20083 L-aspartate + 40.1102 ATP + 0.0030965 calcium(2+) + 0.0030965 Chloride + 0.010648 cardiolipin (tetraoctadecanoyl, n-C18:0) + 0.010648 cardiolipin (14-methyl-hexadecanoyl, anteiso-C17) + 0.010648 cardiolipin (15-methyl-hexadecanoyl, iso-C17) + 0.0030965 Coenzyme A + 0.0030965 Co2+ + 0.025011 core oligosaccharide lipid A + 0.084104 CTP + 0.0030965 Cu2+ + 0.076147 L-cysteine + 0.01586 dATP + 0.016181 dCTP + 0.016181 dGTP + DNA replication + 0.02504 dTDP-L-rhamnose + 0.01586 dTTP + 0.0030965 Flavin adenine dinucleotide oxidized + 0.0030965 Fe2+ + 0.0030965 Fe3+ + 0.21909 L-glutamine + 0.21909 L-glutamate + 0.50987 Glycine + 0.0030965 Reduced glutathione + 0.13541 GTP + 35.5403 Water + 0.079264 L-histidine + 0.2418 L-isoleucine + 0.0030965 potassium + 0.02504 KDO(2)-lipid IV(A) with laurate + 0.37539 L-leucine + 0.28544 L-lysine + 0.1278 L-methionine + 0.0030965 magnesium + 0.0030965 Mn2+ + 0.0030965 Menaquinone 8 + 0.0030965 Nicotinamide adenine dinucleotide + 0.0030965 Nicotinamide adenine dinucleotide phosphate + 0.010648 phosphatidylethanolamine (dioctadecanoyl, n-C18:0) + 0.010648 Phosphatidylethanolamine (14-methyl-hexadecanoyl, anteiso-C17) + 0.010648 Phosphatidylethanolamine (15-methyl-hexadecanoyl, iso-C17) + 0.010648 Phosphatidylglycerol (dioctadecanoyl, n-C18:0) + 0.010648 Phosphatidylglycerol (14-methyl-hexadecanoyl, anteiso-C17) + 0.010648 Phosphatidylglycerol (15-methyl-hexadecanoyl, iso-C17) + 0.15452 L-phenylalanine + 0.0030965 Protoheme + 0.18435 L-proline + Protein biosynthesis + 0.0030965 Putrescine + 0.0030965 Pyridoxal 5-phosphate + 0.0030965 Ubiquinone-8 + 0.0030965 Riboflavin + RNA transcription + 0.17946 L-serine + 0.0030965 Siroheme + 0.0030965 sulfate + 0.0030965 Spermidine + 0.0030965 5,6,7,8-Tetrahydrofolate + 0.0030965 Thiamine diphosphate + 0.21107 L-threonine + 0.047202 L-tryptophan + 0.12068 L-tyrosine + 0.025011 Undecaprenyl diphosphate + 0.090832 UTP + 0.35223 L-valine + 0.0030965 Zinc → 0.025011 Peptidoglycan polymer (n-1 subunits) + 40 ADP + 0.0030965 apoprotein + Produced biomass + 0.0030965 Cobinamide + 0.0030965 5,6-Dimethylbenzimidazole + 40 proton + 39.9969 hydrogenphosphate + 0.4846 Diphosphate | cytosol | - | - | -
FLVRx: flavin reductase (NAD) | proton + Nicotinamide adenine dinucleotide - reduced + Riboflavin → Nicotinamide adenine dinucleotide + Reduced riboflavin | cytosol | 1.5.1.36, 1.5.1.41 | C202_RS21520 | -
FRDO: frdo | Reduced ferredoxin + Nicotinamide adenine dinucleotide phosphate → Oxidized ferredoxin + proton + Nicotinamide adenine dinucleotide phosphate - reduced | cytosol | 1.18.1.2 | WP_000796320.1 or WP_001286996.1 or C202_RS05050 | -
HYD4: hydrogen:ferredoxin oxidoreductase | Reduced ferredoxin → Oxidized ferredoxin + Hydrogen | cytosol | 1.12.7.2 | - | -
HYD1pp: hydrogenase (ubiquinone-8: 2 protons), periplasmatic | Hydrogen [cytosol] + 2 proton [cytosol] + Ubiquinone-8 [cytosol] → 2 proton [periplasm] + Ubiquinol-8 [cytosol] | several | - | - | -
HYD2pp: Hydrogenase (menaquinone8: 2 protons), periplasmatic | Hydrogen [cytosol] + 2 proton [cytosol] + Menaquinone 8 [cytosol] → 2 proton [periplasm] + Menaquinol 8 [cytosol] | several | - | - | -
CYOmqpp: Cytochrome oxidase, proton pump (Menaquinol), periplasmatic | 4 proton [cytosol] + Menaquinol 8 [cytosol] + 0.5 O2 [cytosol] → Water [cytosol] + 4 proton [periplasm] + Menaquinone 8 [cytosol] | several | - | - | -
NADH10: NADH dehydrogenase (menaquinone-8 & 0 protons) | proton + Menaquinone 8 + Nicotinamide adenine dinucleotide - reduced → Menaquinol 8 + Nicotinamide adenine dinucleotide | cytosol | 1.6.5.3 | WP_001299281.1 or C202_RS18815 | -
CYTBD2pp: cytochrome oxidase bd (menaquinol-8: 2 protons), periplasmatic | 2 proton [cytosol] + Menaquinol 8 [cytosol] + 0.5 O2 [cytosol] → Water [cytosol] + 2 proton [periplasm] + Menaquinone 8 [cytosol] | several | - | - | -
DMSOR1: Dimethyl sulfoxide reductase (Menaquinol 8) | Dimethyl sulfoxide + Menaquinol 8 → Dimethyl sulfide + Water + Menaquinone 8 | cytosol | 1.8.5.3 | C202_RS19855 and C202_RS19850 and C202_RS19845 | -
DMSORmqpp: Dimethyl sulfoxide reductase (Menaquinol), periplasmatic | Dimethyl sulfoxide [periplasm] + Menaquinol 8 [cytosol] → Dimethyl sulfide [periplasm] + Water [periplasm] + Menaquinone 8 [cytosol] | several | - | - | -
NO2rPmqpp: Ammonia-forming cytochrome c nitrite reductase, periplasmic (Menaquinol), periplasmatic | 2 proton [periplasm] + 3 Menaquinol 8 [cytosol] + Nitrite [periplasm] → 2 Water [periplasm] + 3 Menaquinone 8 [cytosol] + Ammonium [periplasm] | several | - | - | -
NO3R2pp: Nitrate reductase (Menaquinol-8), periplasmatic | 2 proton [cytosol] + Menaquinol 8 [cytosol] + Nitrate [cytosol] → Water [cytosol] + 2 proton [periplasm] + Menaquinone 8 [cytosol] + Nitrite [cytosol] | several | - | - | -
NTRIR5: Cytochrome c nitrite reductase | 6 Ferricytochrome c + 2 Water + Ammonium ⇌ 6 Ferrocytochrome C + 8 proton + Nitrite | cytosol | 1.7.2.2 | C202_RS03985 | -
NO3rPmqpp: Respiratory nitrate reductase, periplasmic (Menaquinol), periplasmatic | Menaquinol 8 [cytosol] + Nitrate [periplasm] → Water [periplasm] + Menaquinone 8 [cytosol] + Nitrite [periplasm] | several | - | - | -
NO2rPuqpp: Ammonia-forming cytochrome c nitrite reductase, periplasmic (Ubiquinol), periplasmatic | 2 proton [periplasm] + Nitrite [periplasm] + 3 Ubiquinol-8 [cytosol] → 2 Water [periplasm] + Ammonium [periplasm] + 3 Ubiquinone-8 [cytosol] | several | - | - | -
TMAOR1: Trimethylamine N-oxide reductase (menaquinol 8) | proton + Menaquinol 8 + Trimethylamine N-oxide → Water + Menaquinone 8 + trimethylamine | cytosol | 1.6.6.9 | C202_RS19850 and C202_RS19845 and C202_RS19855 | -
TMAOR1epp: Trimethylamine N-oxide reductase menaquinol 8 (extracellular) irreversible, periplasmatic | proton [periplasm] + Menaquinol 8 [cytosol] + Trimethylamine N-oxide [periplasm] → Water [periplasm] + Menaquinone 8 [cytosol] + trimethylamine [periplasm] | several | - | - | -
TMAOR2epp: Trimethylamine N-oxide reductase demethylmenaquinol 8 (extracellular), periplasmatic | 2-Demethylmenaquinol 8 [cytosol] + proton [periplasm] + Trimethylamine N-oxide [periplasm] ⇌ 2-Demethylmenaquinone 8 [cytosol] + Water [periplasm] + trimethylamine [periplasm] | several | - | - | -
HYD3: Hydrogenase (Demethylmenaquinone-8: 2 protons) | 2-Demethylmenaquinone 8 + Hydrogen → 2-Demethylmenaquinol 8 | cytosol | 1.12.99.6 | (C202_RS19460 or C202_RS09540) and (C202_RS19465 or C202_RS09525) | -
DMSOR2: Dimethyl sulfoxide reductase (Demethylmenaquinol 8) | 2-Demethylmenaquinol 8 + Dimethyl sulfoxide → 2-Demethylmenaquinone 8 + Dimethyl sulfide + Water | cytosol | 1.8.5.3 | C202_RS19850 and C202_RS19845 and C202_RS19855 | -
NADH9: NADH dehydrogenase (demethylmenaquinone-8 & 0 protons) | 2-Demethylmenaquinone 8 + proton + Nicotinamide adenine dinucleotide - reduced → 2-Demethylmenaquinol 8 + Nicotinamide adenine dinucleotide | cytosol | 1.6.5.3 | C202_RS18815 or WP_001299281.1 | -
DMSORdmqpp: Dimethyl sulfoxide reductase (2-demethylmenaquinone), periplasmatic | 2-Demethylmenaquinol 8 [cytosol] + Dimethyl sulfoxide [periplasm] → 2-Demethylmenaquinone 8 [cytosol] + Dimethyl sulfide [periplasm] + Water [periplasm] | several | - | - | -
TMAOR2: Trimethylamine N-oxide reductase (demethylmenaquinol 8) | 2-Demethylmenaquinol 8 + proton + Trimethylamine N-oxide → 2-Demethylmenaquinone 8 + Water + trimethylamine | cytosol | 1.6.6.9 | C202_RS19855 and C202_RS19845 and C202_RS19850 | -
NADH5: NADH dehydrogenase (ubiquinone-8 ) | proton + Nicotinamide adenine dinucleotide - reduced + Ubiquinone-8 → Nicotinamide adenine dinucleotide + Ubiquinol-8 | cytosol | 1.6.5.3 | C202_RS18815 or WP_001299281.1 | -
NADH6pp: NADH dehydrogenase (ubiquinone-8 & 3.5 protons), periplasmatic | 4.5 proton [cytosol] + Nicotinamide adenine dinucleotide - reduced [cytosol] + Ubiquinone-8 [cytosol] → 3.5 proton [periplasm] + Nicotinamide adenine dinucleotide [cytosol] + Ubiquinol-8 [cytosol] | several | - | - | -
NO3R1pp: Nitrate reductase (Ubiquinol-8), periplasmatic | 2 proton [cytosol] + Nitrate [cytosol] + Ubiquinol-8 [cytosol] → Water [cytosol] + 2 proton [periplasm] + Nitrite [cytosol] + Ubiquinone-8 [cytosol] | several | - | - | -
NO3rPuqpp: Respiratory nitrate reductase, periplasmic (Ubiquinol), periplasmatic | Nitrate [periplasm] + Ubiquinol-8 [cytosol] → Water [periplasm] + Nitrite [periplasm] + Ubiquinone-8 [cytosol] | several | - | - | -
SNG3PQOR: sn-glycerol 3-phosphate:quinone oxidoreductase | Glycerol 3-phosphate + Chinone ⇌ Dihydroxyacetone phosphate + Hydroquinone | cytosol | - | WP_000448116.1 | -

Genes: C202_RS19855, C202_RS19850, C202_RS19845, C202_RS19640, WP_000055996.1, C202_RS20265, C202_RS21520, WP_000796320.1, WP_001286996.1, C202_RS05050, C202_RS19460, C202_RS09540, C202_RS19465, C202_RS09525, WP_001299281.1, C202_RS18815, C202_RS03985, WP_000448116.1